One subsystem of Model Exported from COBRA Toolbox (emilpaulitz/PCM), a genome-scale metabolic model of Arabidopsis thaliana: 3 reactions and 11 genes.

1. ATP sulfurylase, EC 2.7.7.4
   Adenosine 5-triphosphate + Sulfate + H+, proton => Diphosphate, Pyrophosphate + Adenosine 5-phosphosulfate  (chloroplast)
   Genes: HHK36_010259 or HHK36_012704 or HHK36_020568 or lcl_JABCRI010000005.1_prot_KAF8406547.1_922 or lcl_JABCRI010000006.1_prot_KAF8405355.1_1352 or lcl_JABCRI010000008.1_prot_KAF8401758.1_576

2. ATP:adenylylsulfate 3'-phosphotransferase, EC 2.7.1.25
   Adenosine 5-triphosphate + 3 H+, proton + Adenosine 5-phosphosulfate => Adenosine 5-diphosphate + 3'-Phosphoadenylyl sulfate  (chloroplast)
   Genes: APK or APK4 or AKN2
   Note: Imported from aragem model, gpr from Uniprot

3. SO3 reductase, EC 1.8.7.1
   7 H+, proton + Sulfite + 6 Reduced ferredoxin => 3 H2O, water + 6 Oxidized ferredoxin + Hydrosulfide  (chloroplast)
   Genes: HHK36_011908 or HHK36_017321

Genes: HHK36_010259, HHK36_012704, HHK36_020568, lcl_JABCRI010000005.1_prot_KAF8406547.1_922, lcl_JABCRI010000006.1_prot_KAF8405355.1_1352, lcl_JABCRI010000008.1_prot_KAF8401758.1_576, HHK36_011908, HHK36_017321, APK, APK4, AKN2

Subsystem: MetaCyc:assimilatory sulfate reduction IV